Pathway: Folate transport and metabolism - Bradyrhizobium sp. Ash2021
KEGG pathway braa04981
Organism: Bradyrhizobium sp. Ash2021 (Prokaryotes > Bacteria > Alphaproteobacteria > Bradyrhizobium)
Genes are placed on KEGG's reference pathway by orthology. The organism may not use every step.
Only part of this genome's gene assignments is listed here.
Class: Organismal Systems > Digestive system

## Genes
- NL528_34530: dihydrofolate reductase [K00287; EC 1.5.1.3]
- metH (NL528_40970): (GenBank) methionine synthase [K00548; EC 2.1.1.13]
- NL528_34540: thymidylate synthase [K00560; EC 2.1.1.45]
- NL528_26275: serine hydroxymethyltransferase [K00600; EC 2.1.2.1]
- NL528_28905: 5-formyltetrahydrofolate cyclo-ligase [K01934; EC 6.3.3.2]
- NL528_40335: 5-formyltetrahydrofolate cyclo-ligase [K01934; EC 6.3.3.2]
